One subsystem of 1311.983 (emmamglass/Bacterial_Pathogens_GENRE_Database), a genome-scale metabolic model of Streptococcus agalactiae: 9 reactions and 15 genes.
The model file names no subsystems; reactions are grouped by the subsystem or pathway that their identifiers have in BiGG, VMH, KEGG or MetaCyc, so a group may be only a fragment of its pathway.
The model names genes by KEGG entries, such as sak:SAK_1414. These are probably homologs, not this organism's own genes.

- Diglucosyl-diacylglycerol + Phosphatidylglycerol <-> Glycerophosphoglycoglycerolipid + 1,2-Diacyl-sn-glycerol in the cytosol. Phosphatidylglycerol:Membrane-Derived-Oligosaccharide-D-Glucose Glycerophosphotransferase (EC 2.7.8.20), encoded by sak:SAK_1414.
- 1,2-Diacyl-sn-glycerol + ATP <-> 1,2-diacyl-sn-glycerol 3-phosphate + ADP + H+ in the cytosol. ATP:1,2-diacylglycerol 3-phosphotransferase (EC 2.7.1.107), encoded by sag:SAG0851 or apr:Apre_0330 or vcp:H9L18_02920 or vte:BHY08_08695 or san:gbs1390.
- CoA + 2 H+ + 1,2-diacyl-sn-glycerol 3-phosphate <-> 1-Acyl-sn-glycerol 3-phosphate + Acyl-CoA in the cytosol. Acyl-Coa:1-Acyl-Sn-Glycerol-3-Phosphate 2-O-Acyltransferase (EC 2.3.1.51), encoded by sag:SAG0780.
- H+ + Glycerol-3-phosphate + Acyl-CoA <-> CoA + 1-Acyl-sn-glycerol 3-phosphate in the cytosol. acyl-CoA:sn-glycerol-3-phosphate 1-O-acyltransferase (EC 2.3.1.15), encoded by sagm:BSA_550 or sagm:BSA_12330.
- UDP-glucose + 1,2-Diacyl-sn-glycerol <-> Glcbeta1->3acyl2Gro + UDP in the cytosol. UDPglucose:1,2-diacylglycerol 3-D-glucosyltransferase (EC 2.4.1.157, 2.4.1.336), encoded by mbf:BHV42_03375.
- Glycerone + ATP <-> ADP + H+ + Glycerone-phosphate in the cytosol. ATP:glycerone phosphotransferase (EC 2.7.1.29), encoded by llm:llmg_0255.
- Glycerol-3-phosphate + H2O -> Glycerol + Phosphate in the cytosol. Sn-Glycerol-3-Phosphate Phosphohydrolase (EC 3.1.3.21), encoded by bcl:ABC0854.
- NAD + Glycerol <-> NADH + H+ + Glycerone in the cytosol. Glycerol:Nad+ 2-Oxidoreductase (EC 1.1.1.6), encoded by sag:SAG0333 or sag:SAG2046.
- ATP + Glycerol <-> ADP + H+ + Glycerol-3-phosphate in the cytosol. ATP:glycerol 3-phosphotransferase (EC 2.7.1.30), encoded by sag:SAG0273.

Subsystem: Glycerolipid metabolism